Lactobacillus rhamnosus strain Lrh19 (Tjmoutinho/Lactobacillus), a genome-scale metabolic model of Lacticaseibacillus rhamnosus: subsystems with one or two reactions
The model file names no subsystems; reactions are grouped by the subsystem or pathway that their identifiers have in BiGG, VMH, KEGG or MetaCyc, so a group may be only a fragment of its pathway.

Limonene and pinene degradation
- H2O + NAD + trans-2-Methyl-5-isopropylhexa-2,5-dienal ⇌ NADH + 2 H+ + trans-2-Methyl-5-isopropylhexa-2,5-dienoic acid in the cytosol. trans-2-Methyl-5-isopropylhexa-2,5-dienal dehydrogenase (EC 1.2.1.-), encoded by 47715_._146_._peg_._357.
- H2O + NAD + cis-2-Methyl-5-isopropylhexa-2,5-dienal ⇌ NADH + 2 H+ + cis-2-Methyl-5-isopropylhexa-2,5-dienoic acid in the cytosol. cis-2-Methyl-5-isopropylhexa-2,5-dienal dehydrogenase (EC 1.2.1.-), encoded by 47715_._146_._peg_._357.

S-adenosyl-L-methionine cycle I
- S-Ribosylhomocysteine → Homocysteine + 4-5-dihydroxy-2-3-pentanedione in the cytosol. S-ribosylhomocysteine lyase (EC 4.4.1.21), encoded by 47715_._146_._peg_._2910.

superpathway of purines degradation in plants
- H2O + H+ + Guanosine ⇌ NH3 + Xanthosine in the cytosol. Guanosine aminohydrolase (EC 3.5.4.15), encoded by 47715_._146_._peg_._2692.

glycerol-3-phosphate to cytochrome bo oxidase electron transfer
- Glycerol-3-phosphate + Ubiquinone-8 → Glycerone-phosphate + Ubiquinol-8 in the cytosol. sn-glycerol 3-phosphate:ubiquinone-8 oxidoreductase (EC 1.1.5.3, 1.1.99.5), encoded by 47715_._146_._peg_._1972.
- Glycerol-3-phosphate + 2-Demethylmenaquinone 8 → Glycerone-phosphate + 2-Demethylmenaquinol 8 in the cytosol. anaerobic glycerol-3-phosphate dehydrogenase (EC 1.1.5.3, 1.1.99.5), encoded by 47715_._146_._peg_._1972.

superpathway of (Kdo)2-lipid A biosynthesis
- D-Arabinose5-phosphate ⇌ D-Ribulose5-phosphate in the cytosol. D-arabinose-5-phosphate aldose-ketose-isomerase (EC 5.3.1.13), encoded by 47715_._146_._peg_._166.

(aminomethyl)phosphonate degradation
- H2O + PPi → 2 Phosphate + H+ in the cytosol. diphosphate phosphohydrolase (EC 3.6.1.1), encoded by 47715_._146_._peg_._2706.

beta-Alanine metabolism
- H2O + N-Acetyl-beta-alanine ⇌ Acetate + beta-Alanine in the cytosol. N-Acetyl-beta-alanine amidohydrolase (EC 3.5.1.21), encoded by 47715_._146_._peg_._1598 or 47715_._146_._peg_._865.
- beta-Alanyl-CoA ⇌ NH3 + Acrylyl-CoA in the cytosol. beta-alanyl-CoA ammonia-lyase (acryloyl-CoA-forming) (EC 4.3.1.6), encoded by 47715_._146_._peg_._30.

Phosphonate and phosphinate metabolism
- CTP + Ciliatine ⇌ PPi + H+ + CMPciliatine in the cytosol. CTP:ethanolamine-phosphate cytidylyltransferase (EC 2.7.7.14), encoded by 47715_._146_._peg_._1892.

2-deoxy-D-glucose 6-phosphate degradation
- NAD + 2-Deoxy-D-gluconate ⇌ NADH + H+ + 3-Dehydro-2-deoxy-D-gluconate in the cytosol. 2-deoxy-D-gluconate 3-dehydrogenase (EC 1.1.1.125), encoded by 47715_._146_._peg_._165.

pyruvate fermentation to opines
- H2O + NAD + beta-Alanopine ⇌ NADH + Pyruvate + H+ + beta-Alanine in the cytosol. N-(D-1-carboxyethyl)-beta-alanine:NAD+ oxidoreductase (beta-alanine-forming) (EC 1.5.1.26), encoded by 47715_._146_._peg_._1347.

Fatty Acid Degradation
- 2 Acetyl-CoA ⇌ CoA + Acetoacetyl-CoA in the cytosol. Acetyl-CoA:acetyl-CoA C-acetyltransferase (EC 2.3.1.9), encoded by 47715_._146_._peg_._1622 or 47715_._146_._peg_._1622.
- NAD + 1-Alcohol ⇌ NADH + H+ + RCHO in the cytosol. primary_alcohol:NAD+ oxidoreductase (EC 1.1.1.1, 1.1.1.71), encoded by 47715_._146_._peg_._1630 or 47715_._146_._peg_._181.

Steroid biosynthesis
- S-Adenosyl-L-methionine + Cycloartenol ⇌ S-Adenosyl-homocysteine + H+ + 24-Methylenecycloartanol in the cytosol. rxn07312 (EC 2.1.1.41), encoded by 47715_._146_._peg_._1346.
- S-Adenosyl-L-methionine + Zymosterol ⇌ S-Adenosyl-homocysteine + H+ + Fecosterol in the cytosol. S-Adenosyl-L-methionine:zymosterol C-methyltransferase (EC 2.1.1.41), encoded by 47715_._146_._peg_._1346.

fructan biosynthesis
- 2 Sucrose ⇌ D-Glucose + 1F-beta-D-Fructosylsucrose in the cytosol. sucrose:sucrose 1'-beta-D-fructosyltransferase (EC 2.4.1.99), encoded by 47715_._146_._peg_._1600 or 47715_._146_._peg_._85.

glycerol degradation I
- Glycerol [cytosol] ⇌ Glycerol [extracellular]. glycerol transport in/out via diffusion reversible, encoded by 47715_._146_._peg_._1657 or 47715_._146_._peg_._1973.

citrate lyase activation
- ATP + Dephospho-CoA ⇌ Adenine + 2'-(5''-triphosphoribosyl)-3'-dephospho-CoA in the cytosol. ATP:3'-dephospho-CoA 5-triphosphoribosyltransferase (EC 2.4.2.52, 2.7.8.25), encoded by 47715_._146_._peg_._1272.

Clavulanic acid biosynthesis
- L-Arginine + Glyceraldehyde3-phosphate ⇌ Phosphate + H+ + L-N2-(2-Carboxyethyl)arginine in the cytosol. rxn03762 (EC 2.5.1.66), encoded by 47715_._146_._peg_._968.

Aminobenzoate degradation
- H2O + Benzamide → NH3 + Benzoate in the cytosol. Acylamide aminohydrolase (EC 3.5.1.4), encoded by 47715_._146_._peg_._233.

Synthesis and degradation of ketone bodies
- H2O + Acetyl-CoA + Acetoacetyl-CoA → CoA + H+ + HMG-CoA in the cytosol. acetyl-CoA:acetoacetyl-CoA C-acetyltransferase (thioester-hydrolysing, carboxymethyl-forming) (EC 2.3.3.10, 4.1.3.5), encoded by 47715_._146_._peg_._1624.

Arachidonic acid metabolism
- 2 GSH + 15(S)-HPETE ⇌ H2O + Oxidized glutathione + 15(S)-HETE in the cytosol. Glutathione: 15-HPETE oxidoreductase (EC 1.11.1.9), encoded by 47715_._146_._peg_._1181.
- 2 GSH + 5(S)-HPETE ⇌ H2O + Oxidized glutathione + 5-HETE in the cytosol. Glutathione: 5-HPETE oxidoreductase (EC 1.11.1.9), encoded by 47715_._146_._peg_._1181.

Ether lipid metabolism
- CMP + 2 H+ + Plasmenylethanolamine ⇌ CDPethanolamine + 1-Alkenyl-2-acylglycerol in the cytosol. rxn07261 (EC 2.7.8.1), encoded by 47715_._146_._peg_._2672.
- CDPethanolamine + 1-Alkyl-2-acylglycerol ⇌ CMP + 2 H+ + 1-Alkyl-2-acylglycerophosphoethanolamine in the cytosol. CDPethanolamine:1-alkyl-2-acylglycerol ethanolaminephosphotransferase (EC 2.7.8.1), encoded by 47715_._146_._peg_._2672.

Lipoic acid metabolism
- ATP + Lipoate ⇌ PPi + Lipoyl-AMP in the cytosol. ATP:lipoate adenylyltransferase (EC 2.7.7.63), encoded by 47715_._146_._peg_._2333.

succinoglycan biosynthesis
- UDP-galactose + Undecaprenylphosphate ⇌ UMP + alpha-D-Galactosyl-diphosphoundecaprenol in the cytosol. UDP galactose:undecaprenyl-phosphate galactose phosphotransferase (EC 2.7.8.6), encoded by 47715_._146_._peg_._2605 or 47715_._146_._peg_._468.

Selenocompound metabolism
- H+ + Selenophosphate + L-Seryl-tRNA(Sec) ⇌ Phosphate + L-Selenocysteinyl-tRNA(Sec) in the cytosol. selenophosphate:L-seryl-tRNASec selenium transferase (EC 2.9.1.1), encoded by 47715_._146_._peg_._1885 or 47715_._146_._peg_._637.

Polycyclic aromatic hydrocarbon degradation
- H2O + NAD + 1-Hydroxy-2-naphthaldehyde ⇌ NADH + 2 H+ + 1-Hydroxy-2-naphthoate in the cytosol. rxn03921 (EC 1.2.1.-), encoded by 47715_._146_._peg_._357.
- H2O + NAD + o-Formylbenzoic acid ⇌ NADH + 2 H+ + Phthalate in the cytosol. 2-formylbenzoate:NAD+ oxidoreductase (EC 1.2.1.78), encoded by 47715_._146_._peg_._357.

Lysine degradation
- 2-Oxo-6-aminocaproate → H2O + H+ + delta1-Piperideine-2-carboxylate in the cytosol. 6-Amino-2-oxohexanoate cyclation, no gene assigned.
- H2O + NADP + Lysopine ⇌ NADPH + Pyruvate + L-Lysine + H+ in the cytosol. N2-(D-1-carboxylethyl)-L-lysine:NADP+ oxidoreductase (L-lysine-forming) (EC 1.5.1.16), encoded by 47715_._146_._peg_._1597.

Flavone and flavonol biosynthesis
- S-Adenosyl-L-methionine + Apigenin ⇌ S-Adenosyl-homocysteine + H+ + Acacetin in the cytosol. S-Adenosyl-L-methionine:5,7,4'-trihydroxyflavone 4'-O-methyltransferase (EC 2.1.1.75), encoded by 47715_._146_._peg_._534.

rubber biosynthesis
- Isopentenyldiphosphate + Farnesyldiphosphate → PPi + H+ + trans,trans,cis-Geranylgeranyl diphosphate in the cytosol. Farnesyl diphosphate:Isopentenyl diphosphate farnesyl cistransferase (EC 2.5.1.-), encoded by 47715_._146_._peg_._1926.

Nitrogen metabolism
- H2O + NADP + Nitrite ⇌ NADPH + H+ + Nitrate in the cytosol. nitrite:NADP+ oxidoreductase (EC 1.7.1.2, 1.7.1.3), encoded by 47715_._146_._peg_._1164.

sophoraflavanone G biosynthesis
- DMAPP + Leachianone G ⇌ PPi + H+ + Sophoraflavanone G in the cytosol. dimethylallyl-diphosphate:leachianone-G 2''-dimethylallyltransferase (EC 2.5.1.71), encoded by 47715_._146_._peg_._2936.

glycerol degradation V
- Phosphoenolpyruvate + Glycerone ⇌ Pyruvate + Glycerone-phosphate in the cytosol. Phosphoenolpyruvate:glycerone phosphotransferase (EC 2.7.1.121), encoded by 47715_._146_._peg_._1811 or 47715_._146_._peg_._1811 or 47715_._146_._peg_._1812 or 47715_._146_._peg_._1813.

heterolactic fermentation
- NAD + 6-Phospho-D-gluconate ⇌ NADH + CO2 + D-Ribulose5-phosphate in the cytosol. rxn11040 (EC 1.1.1.343, 1.1.1.44), encoded by 47715_._146_._peg_._1497 or 47715_._146_._peg_._1903.

ATP biosynthesis
- ADP [cytosol] + Phosphate [cytosol] + 4 H+ [extracellular] ⇌ H2O [cytosol] + ATP [cytosol] + 3 H+ [cytosol]. F(1)-ATPase (EC 3.6.3.14, 7.1.2.2), encoded by 47715_._146_._peg_._1277 and 47715_._146_._peg_._1278 and 47715_._146_._peg_._1279 and 47715_._146_._peg_._1281 and 47715_._146_._peg_._1282.

D-Alanine metabolism
- L-Alanine ⇌ D-Alanine in the cytosol. alanine racemase (EC 5.1.1.1), encoded by 47715_._146_._peg_._977 or 47715_._146_._peg_._1479.
- ATP + 2 D-Alanine → ADP + Phosphate + H+ + Ala-Ala in the cytosol. D-AlanineD-Alanine ligase (ADP-forming) (EC 6.3.2.4), no gene assigned.

Lipopolysaccharide biosynthesis
- CTP + KDO → PPi + H+ + CMP-KDO in the cytosol. CTP:3-deoxy-D-manno-octulosonate cytidylyltransferase (EC 2.7.7.38), encoded by 47715_._146_._peg_._1927.

superpathway of methylglyoxal degradation
- D-Lactate + Ubiquinone-8 → Pyruvate + Ubiquinol-8 in the cytosol. D-lactate dehydrogenase (EC 1.1.-.-, 1.1.2.4, 1.1.5.-), encoded by 47715_._146_._peg_._399 or 47715_._146_._peg_._594.

aerobic respiration I (cytochrome c)
- NADH + H+ + Ubiquinone-8 → NAD + Ubiquinol-8 in the cytosol. dihydronicotinamide adenine dinucleotide-coenzyme Q reductase (EC 1.6.5.2, 1.6.5.3, 1.6.5.9), encoded by 47715_._146_._peg_._965.

dibenzothiophene desulfurization
- H2O + 2'-Hydroxybiphenyl-2-sulfinate ⇌ Sulfite + 2-Biphenylol in the cytosol. 2'-hydroxybiphenyl-2-sulfinate sulfohydrolase (EC 3.13.1.3), encoded by 47715_._146_._peg_._178.

lactose degradation II
- H2O + 3-Ketolactose ⇌ beta-D-Glucose + 3-Keto-beta-D-galactose in the cytosol. 3-Ketolactose galactohydrolase (EC 3.2.1.23), encoded by 47715_._146_._peg_._864.

Carotenoid biosynthesis
- Violaxanthin ⇌ Neoxanthin in the cytosol. violaxanthin-neoxanthin isomerase (epoxide-opening) (EC 5.3.99.9), encoded by 47715_._146_._peg_._1378 or 47715_._146_._peg_._570.
- 9'-cis-Neoxanthin ⇌ 9-cis-Violaxanthin in the cytosol. violaxanthin-neoxanthin isomerase (epoxide-opening) (EC 5.3.99.9), encoded by 47715_._146_._peg_._1378 or 47715_._146_._peg_._570.

Cyanoamino acid metabolism
- (Z)-Phenylacetaldehyde oxime ⇌ H2O + Benzyl cyanide in the cytosol. (Z)-phenylacetaldehyde-oxime hydro-lyase (EC 4.99.1.7), encoded by 47715_._146_._peg_._977.

ophiobolin F biosynthesis
- Isopentenyldiphosphate + Geranylgeranyl diphosphate → PPi + H+ + pendp in the cytosol. geranylgeranyl-diphosphate:isopentenyl-diphosphate transtransferase (EC 2.5.1.81), encoded by (47715_._146_._peg_._2560 or 47715_._146_._peg_._608) or 47715_._146_._peg_._2561.

Metabolism of xenobiotics by cytochrome P450
- NADH + H+ + Chloral hydrate ⇌ H2O + NAD + Trichloroethanol in the cytosol. Trichloroethanol:NAD+ oxidoreductase (EC 1.1.1.1), encoded by 47715_._146_._peg_._1630 or 47715_._146_._peg_._181.

Glycosphingolipid biosynthesis - ganglio series
- CMP-N-acetylneuraminate + GM3 ⇌ CMP + H+ + GD3 in the cytosol. CMP-N-acetylneuraminate:alpha-N-acetylneuraminyl-2,3-beta-D-galactoside alpha-2,8-N-acetylneuraminyltransferase (EC 2.4.99.8), encoded by 47715_._146_._peg_._2805.
- H2O + GM1 ⇌ Galactose + GM2 in the cytosol. D-Galactosyl-N-acetyl-D-galactosaminyl-(N-acetylneuraminyl)-D- galactosyl-D-glucosylceramide galactohydrolase (EC 3.2.1.23), encoded by 47715_._146_._peg_._864.

Benzoate degradation
- H+ + 4-Carboxymuconolactone → CO2 + 3-oxoadipate-enol-lactone in the cytosol. 4-Carboxymuconolactone carboxy-lyase (EC 4.1.1.44), encoded by 47715_._146_._peg_._2987 or 47715_._146_._peg_._2988.
- H2O + NADP + CO2 + Quinol → NADPH + O2 + 2 H+ + 4-Hydroxybenzoate in the cytosol. 4-hydroxybenzoate,NADPH:oxygen oxidoreductase (1-hydroxylating, decarboxylating) (EC 1.14.13.64), no gene assigned.

long-chain fatty acid activation
- ATP + CoA + ocdca → PPi + AMP + H+ + strcoa in the cytosol. acyl-coenzyme A ligase (EC 6.2.1.3), encoded by 47715_._146_._peg_._1036.
- ATP + CoA + Myristic acid → PPi + AMP + H+ + Myristoyl-CoA in the cytosol. acyl-coenzyme A ligase (EC 6.2.1.3), encoded by 47715_._146_._peg_._1036.

vicianin bioactivation
- Mandelonitrile + Vicianose ⇌ H2O + (R)-Vicianin in the cytosol. rxn02604 (EC 3.2.1.119), encoded by 47715_._146_._peg_._153.

L-lysine biosynthesis V
- NADPH + H+ + N2-Acetyl-L-aminoadipyl-delta-phosphate → NADP + Phosphate + N2-Acetyl-L-aminoadipate semialdehyde in the cytosol. rxn04658 (EC 1.2.1.-), encoded by 47715_._146_._peg_._357.

superpathway of cytosolic glycolysis (plants), pyruvate dehydrogenase and TCA cycle
- NAD + CoA + 2-Oxoglutarate ⇌ NADH + CO2 + Succinyl-CoA in the cytosol. 2-Oxoglutarate dehydrogenase complex (EC 1.2.1.M9, 1.2.4.2, 1.8.1.4), encoded by 47715_._146_._peg_._1829.

Drug metabolism - other enzymes
- PRPP + 5-FU ⇌ PPi + 5-Fluorouridine monophosphate in the cytosol. 5-fluorouridine monophosphate:diphosphate phospho-alpha-D-ribosyl-transferase (EC 2.4.2.10), encoded by 47715_._146_._peg_._2348 or 47715_._146_._peg_._2349.
- H2O + H+ + 5'-Deoxy-5-fluorocytidine ⇌ NH3 + Doxifluridine in the cytosol. 5'-deoxy-5-fluorocytidine aminohydrolase (EC 3.5.4.5), encoded by 47715_._146_._peg_._2801.

Styrene degradation
- H2O + Acrylamide → NH3 + Acrylate in the cytosol. AMID5 (EC 3.5.1.4), encoded by 47715_._146_._peg_._233.

C5-Branched dibasic acid metabolism
- CO2 + 2-Oxobutyrate ⇌ H+ + Methyloxaloacetate in the cytosol. methyloxaloacetate carboxy-lyase (2-oxobutanoate-forming) (EC 4.1.1.3), encoded by 47715_._146_._peg_._2259.
- L-Citramalyl-CoA ⇌ H2O + Itaconyl-CoA in the cytosol. (3S)-citramalyl-CoA hydro-lyase (itaconyl-CoA-forming) (EC 4.2.1.56), encoded by 47715_._146_._peg_._208.

Tyrosine metabolism
- O2 + 2 p-hydroxyphenylpyruvate ⇌ 2 CO2 + 2 4-Hydroxyphenylacetate in the cytosol. 4-Hydroxyphenylpyruvate:oxygen oxidoreductase (decarboxylating) (EC 1.2.3.13), encoded by 47715_._146_._peg_._1625 or 47715_._146_._peg_._577.
- NAD + 3,4-Dihydroxyphenylethyleneglycol ⇌ NADH + H+ + 3,4-Dihydroxymandelaldehyde in the cytosol. 3,4-Dihydroxyphenylethyleneglycol:NAD+ oxidoreductase (EC 1.1.1.1), encoded by 47715_._146_._peg_._1630 or 47715_._146_._peg_._181.

sedoheptulose bisphosphate bypass
- ATP + Sedoheptulose7-phosphate ⇌ ADP + H+ + Sedoheptulose 1,7-bisphosphate in the cytosol. ATP:Sedoheptulose 7-phosphate 1-phosphotransferase (EC 2.7.1.11), encoded by 47715_._146_._peg_._1323 or 47715_._146_._peg_._2194.

pentose phosphate pathway (oxidative branch) I
- NADP + D-glucose-6-phosphate ⇌ NADPH + H+ + 6-phospho-D-glucono-1-5-lactone in the cytosol. D-glucose-6-phosphate:NADP+ 1-oxidoreductase (EC 1.1.1.363, 1.1.1.49), encoded by 47715_._146_._peg_._1632.

2'-deoxymugineic acid phytosiderophore biosynthesis
- 3 S-Adenosyl-L-methionine ⇌ 4 H+ + 3 5-Methylthioadenosine + Nicotianamine in the cytosol. S-adenosyl-L-methionine:S-adenosyl-L-methionine 3-amino-3-carboxypropyltransferase (EC 2.5.1.43), encoded by 47715_._146_._peg_._1530.

superpathway of pentose and pentitol degradation
- D-Arabinonate ⇌ H2O + 2-Dehydro-3-deoxy-D-xylonate in the cytosol. D-Arabinonate hydro-lyase (EC 4.2.1.5), encoded by 47715_._146_._peg_._1808.

superpathway of chorismate metabolism
- 1-4-Dihydroxy-2-naphthoate + Farnesylfarnesylgeraniol → CO2 + PPi + 2-Demethylmenaquinol 8 in the cytosol. 1,4-dihydroxy-2-naphthoate octaprenyltransferase (EC 2.5.1.74), no gene assigned.
- S-Adenosyl-L-methionine + 2-Demethylmenaquinol 8 → S-Adenosyl-homocysteine + H+ + Menaquinol 8 in the cytosol. S-adenosylmethione:2-demthylmenaquinole methyltransferase (menaquinone 8) (EC 2.1.1.163), no gene assigned.

L-leucine degradation I
- NAD + CoA + 4MOP → NADH + CO2 + Isovaleryl-CoA in the cytosol. 4-methyl-2-oxopentanoate:NAD+ oxidoreductase (CoA-mehtylpropanoylating) (EC 1.2.1.25), no gene assigned.

L-isoleucine degradation I
- NAD + CoA + 3MOP → NADH + CO2 + 2-Methylbutyryl-CoA in the cytosol. (S)-3-methyl-2-oxopentanoate:NAD+ 2-oxidoreductase (CoA-methylbutanoylating) (EC 1.2.1.-, 1.2.1.25), no gene assigned.

glycine betaine biosynthesis IV (from glycine)
- S-Adenosyl-homocysteine + H+ + BET → S-Adenosyl-L-methionine + Dimethylglycine in the cytosol. S-adenosyl-L-methionine:N,N-dimethylglycine N-methyltransferase (EC 2.1.1.-, 2.1.1.157, 2.1.1.161), no gene assigned.
- S-Adenosyl-homocysteine + H+ + Dimethylglycine → S-Adenosyl-L-methionine + Sarcosine in the cytosol. S-adenosyl-L-methionine:sarcosine N-methyltransferase (EC 2.1.1.-, 2.1.1.156, 2.1.1.157), no gene assigned.

enterobacterial common antigen biosynthesis
- UDP-N-acetylglucosamine + Undecaprenylphosphate → UMP + Undecaprenyl diphospho N-acetyl-glucosamine in the cytosol. UDP-N-acetyl-D-glucosamine:undecaprenyl-phosphate N-acetyl-D-glucosamine phosphotransferase (EC 2.7.8.33), no gene assigned.

poly(ribitol phosphate) wall teichoic acid biosynthesis I (B. subtilis)
- UDP-N-acetyl-D-mannosamine + Undecaprenyl diphospho N-acetyl-glucosamine → UDP + N-Acetyl-beta-D-mannosaminyl-1,4-N-acetyl-D- glucosaminyldiphosphoundecaprenol in the cytosol. UDP-N-acetyl-D-mannosamine:N-acetyl-beta-D-glucosaminyldiphosphoundecaprenol beta-1,4-N-acetylmannosaminyltransferase (EC 2.4.1.187), no gene assigned.